Model Exported from COBRA Toolbox (emilpaulitz/PCM): MetaCyc:photorespiration III
Organism: Arabidopsis thaliana
4 reactions and 7 genes.

reaction | equation | compartment | EC | gene rule | PMID
RuBisCO | O2, oxygen + Ribulose 1,5-bisphosphate + 3 rubisco carboxylation/oxygenation constraint -> 2 H+, proton + 3-Phosphoglycerate + 2-Phosphoglycolate | chloroplast | 4.1.1.39 | (lcl_NC_007898.3_prot_YP_008563096.1_30 and RBCS1A) or (lcl_NC_007898.3_prot_YP_008563096.1_30 and RBCS3B) or (lcl_NC_007898.3_prot_YP_008563096.1_30 and RBCS2B) or (lcl_NC_007898.3_prot_YP_008563096.1_30 and RBCS1B) | -
2-phosphoglycolate phosphohydrolase | H2O, water + 2-Phosphoglycolate -> Orthophosphate + Glycolate | chloroplast | 3.1.3.18 | LOC101249417 or lcl_NC_015448.3_prot_XP_004250073.1_452 | -
D-glycerate:NAD+ 2-oxidoreductase | NADH + Hydroxypyruvate -> NAD+ + Glycerate | chloroplast | 1.1.1.26, 1.1.1.29, 1.1.1.81 | - | -
GCEA kinase | Adenosine 5-triphosphate + Glycerate -> Adenosine 5-diphosphate + H+, proton + 3-Phosphoglycerate | chloroplast | 2.7.1.31 | - | -

Genes: LOC101249417, lcl_NC_015448.3_prot_XP_004250073.1_452, lcl_NC_007898.3_prot_YP_008563096.1_30, RBCS1A, RBCS3B, RBCS2B, RBCS1B